A KEGG organism pathway
Organism: Streptococcus sp. VT 162 (Prokaryotes > Bacteria > Bacilli > Streptococcus)
The steps and any description are KEGG's general ones. This genome's genes are matched to them by orthology.

Reactions
Choline => Choline phosphate. ATP + Choline <=> ADP + Choline phosphate (R01021, EC 2.7.1.32). Catalysed by choline kinase: V470_05110.
Choline phosphate => CDP-choline. CTP + Choline phosphate <=> Diphosphate + CDP-choline (R01890, EC 2.7.7.15). Catalysed by choline-phosphate cytidylyltransferase: V470_05100.
CDP-choline + (FucNAc4N)1 (GalNAc)2 (Glc)1 (Rib-ol)1 (P)1 (PP-Und)1 => (Cho)1 (FucNAc4N)1 (GalNAc)2 (Glc)1 (Rib-ol)1 (P)2 (PP-Und)1. CDP-choline + G13199 <=> CMP + G13200 (R12821, EC 2.7.8.-). Catalysed by lipopolysaccharide cholinephosphotransferase: V470_08105, V470_03495, V470_03490.
alpha-Glc-DAG + (Cho)4 (FucNAc4N)2 (GalNAc)4 (Glc)2 (Rib-ol)2 (*)1 (P)6 (PP-Und)1 => (Cho)4 (DAG)1 (FucNAc4N)2 (GalNAc)4 (Glc)3 (Rib-ol)2 (*)1 (P)6. G13202 + alpha-Glc-DAG <=> G13203 + di-trans,poly-cis-Undecaprenyl diphosphate (R12905). Catalysed by lipoteichoic acid ligase: V470_01930.
di-trans,poly-cis-Undecaprenyl diphosphate => di-trans,poly-cis-Undecaprenyl phosphate. di-trans,poly-cis-Undecaprenyl diphosphate + H2O <=> di-trans,poly-cis-Undecaprenyl phosphate + Orthophosphate (R05627, EC 3.6.1.27). Catalysed by undecaprenyl-diphosphatase: V470_08225; undecaprenyl-diphosphatase: V470_01290.
D-Alanine + (DAG)1 (Glc)2 (GlcNAc)1 (Gro)2 (*)1 (P)2 => (Ala)1 (DAG)1 (Glc)2 (GlcNAc)1 (Gro)2 (*)1 (P)2. ATP + D-Alanine + G13185 <=> AMP + Diphosphate + G13186 (R12812, EC 6.1.1.13). Catalysed by D-alanine--poly(phosphoribitol) ligase subunit 1: V470_09520; membrane protein involved in D-alanine export: V470_09195, V470_09515; D-alanine transfer protein: V470_09190, V470_09505; D-alanine--poly(phosphoribitol) ligase subunit 2: V470_09510.
D-Alanine + (DAG)1 (Gal)2 (Glc)1 (Gro)2 (*)1 (P)2 => (Ala)1 (DAG)1 (Gal)2 (Glc)1 (Gro)2 (*)1 (P)2. ATP + D-Alanine + G13192 <=> AMP + Diphosphate + G13193 (R12904, EC 6.1.1.13). Catalysed by D-alanine--poly(phosphoribitol) ligase subunit 1: V470_09520; membrane protein involved in D-alanine export: V470_09195, V470_09515; D-alanine transfer protein: V470_09190, V470_09505; D-alanine--poly(phosphoribitol) ligase subunit 2: V470_09510.
di-trans,poly-cis-Undecaprenyl phosphate + UDP-AATGal => (FucNAc4N)1 (PP-Und)1. UDP-AATGal + di-trans,poly-cis-Undecaprenyl phosphate <=> G13195 + UMP (R12816, EC 2.7.8.-). Catalysed by AATGal transferase: V470_02080.
CDP-ribitol + (FucNAc4N)1 (Glc)1 (PP-Und)1 => (FucNAc4N)1 (Glc)1 (Rib-ol)1 (P)1 (PP-Und)1. CDP-ribitol + G13196 <=> CMP + G13197 (R12818). Catalysed by teichoic acid ribitol-phosphate transferase: V470_03480.
PolyGroP-WTA + UDP-D-glucose => alpha-Glycosylated WTA. n UDP-D-glucose + PolyGroP-WTA <=> n UDP + alpha-Glycosylated WTA (R12862, EC 2.4.1.52). Catalysed by poly(glycerol-phosphate) alpha-glucosyltransferase: V470_07710.
D-Alanine + alpha-Glycosylated WTA => (Ala)1 (Glc)1 (GlcNAc)1 (Gro)2 (ManNAc)1 (*)1 (P)2 (PP-Und)1. ATP + D-Alanine + alpha-Glycosylated WTA <=> AMP + Diphosphate + G13180 (R12863, EC 6.1.1.13). Catalysed by D-alanine--poly(phosphoribitol) ligase subunit 1: V470_09520; membrane protein involved in D-alanine export: V470_09195, V470_09515; D-alanine transfer protein: V470_09190, V470_09505; D-alanine--poly(phosphoribitol) ligase subunit 2: V470_09510.
D-Alanine + beta-Glycosylated WTA => (Ala)1 (Glc)1 (GlcNAc)1 (Gro)1 (ManNAc)1 (Rib-ol)2 (*)1 (P)3 (PP-Und)1. ATP + D-Alanine + beta-Glycosylated WTA <=> AMP + Diphosphate + G13171 (R12867, EC 6.1.1.13). Catalysed by D-alanine--poly(phosphoribitol) ligase subunit 1: V470_09520; membrane protein involved in D-alanine export: V470_09195, V470_09515; D-alanine transfer protein: V470_09190, V470_09505; D-alanine--poly(phosphoribitol) ligase subunit 2: V470_09510.
D-Alanine + alpha-O-GlcNAcylated WTA => (Ala)1 (GlcNAc)2 (Gro)2 (ManNAc)1 (Rib-ol)1 (*)1 (P)3 (PP-Und)1. ATP + D-Alanine + alpha-O-GlcNAcylated WTA <=> AMP + Diphosphate + G13175 (R12871, EC 6.1.1.13). Catalysed by D-alanine--poly(phosphoribitol) ligase subunit 1: V470_09520; membrane protein involved in D-alanine export: V470_09195, V470_09515; D-alanine transfer protein: V470_09190, V470_09505; D-alanine--poly(phosphoribitol) ligase subunit 2: V470_09510.
D-Alanine + beta-O-GlcNAcylated WTA => (Ala)1 (GlcNAc)2 (Gro)2 (ManNAc)1 (Rib-ol)1 (*)1 (P)3 (PP-Und)1. ATP + D-Alanine + beta-O-GlcNAcylated WTA <=> AMP + Diphosphate + G13177 (R12873, EC 6.1.1.13). Catalysed by D-alanine--poly(phosphoribitol) ligase subunit 1: V470_09520; membrane protein involved in D-alanine export: V470_09195, V470_09515; D-alanine transfer protein: V470_09190, V470_09505; D-alanine--poly(phosphoribitol) ligase subunit 2: V470_09510.
D-Alanine + (GlcNAc)2 (Gro)2 (ManNAc)1 (Rib-ol)1 (*)1 (P)3 (PP-Und)1 => (Ala)1 (GlcNAc)2 (Gro)2 (ManNAc)1 (Rib-ol)1 (*)1 (P)3 (PP-Und)1. ATP + D-Alanine + G13178 <=> AMP + Diphosphate + G13179 (R12875, EC 6.1.1.13). Catalysed by D-alanine--poly(phosphoribitol) ligase subunit 1: V470_09520; membrane protein involved in D-alanine export: V470_09195, V470_09515; D-alanine transfer protein: V470_09190, V470_09505; D-alanine--poly(phosphoribitol) ligase subunit 2: V470_09510.
UDP-N-acetyl-alpha-D-glucosamine => UDP-2-acetamido-4-dehydro-2,6-dideoxyglucose. UDP-N-acetyl-alpha-D-glucosamine <=> UDP-2-acetamido-4-dehydro-2,6-dideoxyglucose + H2O (R10266, EC 4.2.1.135). Catalysed by UDP-N-acetylglucosamine 4,6-dehydratase: V470_09365.
UDP-2-acetamido-4-dehydro-2,6-dideoxyglucose => UDP-AATGal. UDP-2-acetamido-4-dehydro-2,6-dideoxyglucose + L-Glutamate <=> UDP-AATGal + 2-Oxoglutarate (R12906, EC 2.6.1.-). Catalysed by UDP-4-amino-4,6-dideoxy-N-acetyl-beta-L-altrosamine / UDP-2-acetamido-4-dehydro-2,6-dideoxyglucose transaminase: V470_02085.
UDP-D-glucose + 1,2-Diacyl-sn-glycerol => alpha-Glc-DAG. UDP-D-glucose + 1,2-Diacyl-sn-glycerol <=> UDP + alpha-Glc-DAG (R12902, EC 2.4.1.337). Catalysed by 1,2-diacylglycerol 3-alpha-glucosyltransferase: V470_05405.
UDP-D-galactose + alpha-Glc-DAG => GalGlc-DAG. UDP-D-galactose + alpha-Glc-DAG <=> UDP + GalGlc-DAG (R12903, EC 2.4.1.-). Catalysed by 1,2-diacylglycerol-3-alpha-glucose alpha-1,2-galactosyltransferase: V470_05410.

Other genes on the map
V470_03455: LytR family transcriptional regulator [K01005; EC 2.7.8.-]
V470_08635: LytR family transcriptional regulator [K01005; EC 2.7.8.-]

The pathway described above: Teichoic acid biosynthesis - Streptococcus sp. VT 162
KEGG pathway stv00552
Class: Metabolism > Glycan biosynthesis and metabolism
